One subsystem of MegaModel for ASV00044;seqs=695095;samples=947 from 1 members (ModelSEED/MicrobiomeNotebooks), a genome-scale metabolic model of Ruminococcus sp. 5_1_39BFAA: 4 reactions and 3 genes.
The model file names no subsystems; reactions are grouped by the subsystem or pathway that their identifiers have in BiGG, VMH, KEGG or MetaCyc, so a group may be only a fragment of its pathway.

1. glutamine synthetase (uaaAgld), EC 6.3.1.2
   Undecaprenyl-diphospho-N-acetylmuramoyl-(N-acetylglucosamine)-L-alanyl-D-glutamyl-L-lysyl-D-alanyl-D-alanine + ATP + Ammonium => Undecaprenyl-diphospho-N-acetylmuramoyl-(N-acetylglucosamine)-L-alanyl-D-glutaminyl-L-lysyl-D-alanyl-D-alanine + ADP + H+ + phosphate  (cytosol)
   Genes: 457412.4.peg.1283

2. phospho-N-acetylmuramoyl-pentapeptide-transferase (gamma-glutamate), EC 2.7.8.13
   UDP-N-acetylmuramoyl-L-alanyl-gamma-D-glutamyl-L-lysyl-D-alanyl-D-alanine + Undecaprenyl phosphate => Undecaprenyl-diphospho-N-acetylmuramoyl-L-alanyl-gamma-D-glutamyl-L-lysyl-D-alanyl-D-alanine + UMP  (cytosol)
   Genes: 457412.4.peg.2339

3. UDP-N-acetylglucosamine-N-acetylmuramyl-(pentapeptide)pyrophosphoryl-undecaprenol N-acetylglucosamine transferase, EC 2.4.1.227
   Undecaprenyl-diphospho-N-acetylmuramoyl-L-alanyl-gamma-D-glutamyl-L-lysyl-D-alanyl-D-alanine + UDP-N-acetyl-alpha-D-glucosamine(2-) => H+ + Undecaprenyl-diphospho-N-acetylmuramoyl-(N-acetylglucosamine)-L-alanyl-gamma-D-glutamyl-L-lysyl-D-alanyl-D-alanine + UDP  (cytosol)
   Genes: 457412.4.peg.2616

4. glutamine synthetase (uaaGgla), EC 6.3.1.2
   Undecaprenyl-diphospho-N-acetylmuramoyl-(N-acetylglucosamine)-L-alanyl-gamma-D-glutamyl-L-lysyl-D-alanyl-D-alanine + ATP + Ammonium => Undecaprenyl-diphospho-N-acetylmuramoyl-(N-acetylglucosamine)-L-alanyl-D-isoglutaminyl-L-lysyl-D-alanyl-D-alanine + ADP + H+ + phosphate  (cytosol)
   Genes: 457412.4.peg.1283

Subsystem: Peptidoglycan Metabolism